One subsystem of Gut microbiome atlas model msp_0087, a genome-scale metabolic model of Lachnospira pectinoschiza (metagenomic species pangenome msp_0087): 5 reactions.
The model file names no subsystems; reactions are grouped by the subsystem or pathway that their identifiers have in BiGG, VMH, KEGG or MetaCyc, so a group may be only a fragment of its pathway.

1. ATP:D-fructose-6-phosphate 1-phosphotransferase, EC 2.7.1.11
   ATP + D-fructose-6-phosphate -> ADP + D-fructose-1,6-bisphosphate  (cytosol)

2. D-Fructose-1,6-bisphosphate D-glyceraldehyde-3-phosphate-lyase, EC 4.1.2.13
   D-fructose-1,6-bisphosphate <-> Glycerone-phosphate + Glyceraldehyde3-phosphate  (cytosol)

3. Hydrogen:(acceptor) oxidoreductase, EC 1.12.98.1
   Coenzyme F420 + H2 -> Reduced coenzyme F420  (cytosol)

4. rxn07849, EC 1.2.99.5
   H2O + Formylmethanofuran <-> Formate + Methanofuran  (cytosol)

5. Formate:NADP+ oxidoreductase, EC 1.2.1.43
   NADP + Formate -> NADPH + CO2  (cytosol)

Subsystem: Methane metabolism